A KEGG organism pathway
Organism: Staphylococcus aureus subsp. aureus 11819-97 (CA-MRSA) (Prokaryotes > Bacteria > Bacilli > Staphylococcus)
The steps and any description are KEGG's general ones. This genome's genes are matched to them by orthology.

Reactions:
* Acetyl-CoA => Acetoacetyl-CoA. 2 Acetyl-CoA <=> CoA + Acetoacetyl-CoA (R00238, EC 2.3.1.9). Catalysed by acetyl-CoA C-acetyltransferase: thlA (MS7_0344), MS7_0565.
* 2-Phosphoglycolate => Glycolate. 2-Phosphoglycolate + H2O <=> Glycolate + Orthophosphate (R01334, EC 3.1.3.18). Catalysed by phosphoglycolate phosphatase: MS7_0545, MS7_0562.
* Hydrogen peroxide => Oxygen. 2 Hydrogen peroxide <=> Oxygen + 2 H2O (R00009, EC 1.11.1.6). Catalysed by catalase: katA (MS7_1293).
* Glycine => L-Serine. 5,10-Methylenetetrahydrofolate + Glycine + H2O <=> Tetrahydrofolate + L-Serine (R00945, EC 2.1.2.1). Catalysed by glycine hydroxymethyltransferase: glyA (MS7_2129).
* Hydroxypyruvate => D-Glycerate. D-Glycerate + NAD+ <=> Hydroxypyruvate + NADH + H+ (R01388, EC 1.1.1.26). Catalysed by glyoxylate reductase: MS7_0885.
* Glycine => Ammonia. Glycine + Tetrahydrofolate + NAD+ <=> 5,10-Methylenetetrahydrofolate + Ammonia + CO2 + NADH + H+ (R01221, EC 1.4.1.27). Catalysed by glycine cleavage system P protein (glycine dehydrogenase) subunit 1: MS7_1553; glycine cleavage system P protein (glycine dehydrogenase) subunit 2: MS7_1552; dihydrolipoyl dehydrogenase: MS7_1053, MS7_1536; glycine cleavage system T protein (aminomethyltransferase): gcvT (MS7_1554); glycine cleavage system H protein: gcvH (MS7_0859).
* Acetyl-CoA + Oxaloacetate <=> Citrate. Citrate + CoA <=> Acetyl-CoA + H2O + Oxaloacetate (R00351, EC 2.3.3.1, 2.3.3.5). Catalysed by citrate synthase: citZ (MS7_1702).
* Citrate <=> cis-Aconitate. Citrate <=> cis-Aconitate + H2O (R01325, EC 4.2.1.3). Catalysed by aconitate hydratase: acnA (MS7_1308).
* cis-Aconitate <=> Isocitrate. Isocitrate <=> cis-Aconitate + H2O (R01900, EC 4.2.1.3). Catalysed by aconitate hydratase: acnA.
* Formate <=> CO2. Formate + NAD+ <=> H+ + CO2 + NADH (R00519, EC 1.17.1.9). Catalysed by formate dehydrogenase: fdh1 (MS7_0170); formate dehydrogenase major subunit: MS7_2326.
* Glycolate <=> Glyoxylate. Glycolate + NAD+ <=> Glyoxylate + NADH + H+ (R00717, EC 1.1.1.26). Catalysed by glyoxylate reductase: MS7_0885.
* L-Glutamate => L-Glutamine. ATP + L-Glutamate + Ammonia <=> ADP + Orthophosphate + L-Glutamine (R00253, EC 6.3.1.2). Catalysed by glutamine synthetase: glnA (MS7_1266).
* D-Glycerate => 2-Phospho-D-glycerate. D-Glycerate + ATP <=> 2-Phospho-D-glycerate + ADP (R08572, EC 2.7.1.165). Catalysed by glycerate 2-kinase: MS7_0792, MS7_2446.
* Acetate => Acetyl-CoA. ATP + Acetate + CoA <=> AMP + Diphosphate + Acetyl-CoA (R00235, EC 6.2.1.1). Catalysed by acetyl-CoA synthetase: MS7_1739, MS7_2613.

Compounds on the reference map, across all species:
Oxygen; CO2; Ammonia; Pyruvate; Acetyl-CoA; L-Glutamate; 2-Oxoglutarate; Hydrogen peroxide; Acetate; Oxaloacetate; Glycine; Succinate; Glyoxylate; L-Aspartate; Formate; L-Glutamine; L-Serine; Succinyl-CoA; Propanoyl-CoA; Glycerone phosphate; Butanoyl-CoA; (S)-Malate; Citrate; Glycolate; Hydroxypyruvate; 3-Phospho-D-glycerate; Oxalate; D-Glycerate; Glycolaldehyde; Isocitrate; Oxalyl-CoA; Acetoacetyl-CoA; cis-Aconitate; meso-Tartaric acid; 2-Phospho-D-glycerate; (S)-Methylmalonyl-CoA; Formyl-CoA; Crotonoyl-CoA; Pentanoyl-CoA; (R,R)-Tartaric acid; Dihydroxyfumarate; 2-Phosphoglycolate; 4-Hydroxy-2-oxoglutarate; 2-Hydroxy-3-oxopropanoate; D-Ribulose 1,5-bisphosphate; (R)-Methylmalonyl-CoA; Ethylene glycol; Mesaconate; 3-Ethylmalate; 3-Oxalomalate; 3-Propylmalate; Formyl phosphate; 2-Hydroxy-3-oxoadipate; 2-Hydroxy-3-oxosuccinate; trans-2,3-Epoxysuccinate; (R)-3-Hydroxybutanoyl-CoA; L-threo-3-Methylaspartate; L-Malyl-CoA; Iminoaspartate; L-erythro-3-Methylmalyl-CoA; 2-Methylfumaryl-CoA; N-Formylderivatives; (2S)-Ethylmalonyl-CoA; (2S)-Methylsuccinyl-CoA; D-erythro-3-Hydroxyaspartate; (2R)-Ethylmalonyl-CoA; D-Ribulose 1-phosphate

This pathway is Glyoxylate and dicarboxylate metabolism - Staphylococcus aureus subsp. aureus 11819-97 (CA-MRSA).
KEGG pathway suz00630
Class: Metabolism > Carbohydrate metabolism

Modules complete in this genome:
* Glycine cleavage system (M00621)

Related pathways:
* Glycolysis / Gluconeogenesis; Citrate cycle (TCA cycle); Pentose phosphate pathway; Ascorbate and aldarate metabolism; Fatty acid degradation; Purine metabolism; Alanine, aspartate and glutamate metabolism; Glycine, serine and threonine metabolism; Cysteine and methionine metabolism; Pyruvate metabolism; Carbon fixation by Calvin cycle; Vitamin B6 metabolism; Nitrogen metabolism
